One subsystem of R_reduced_model_CF_WT_P4_Bio143 (LewisLabUCSD/iCHO3K), a genome-scale metabolic model of an organism or community that the file does not name: 6 reactions and 7 genes.

reaction | equation | compartment | EC | gene rule | PMID
Desmosterol Reductase | proton + nicotinamide adenine dinucleotide phosphate - reduced + desmosterol; 3beta-cholesta-5,24-dien-3-ol -> nicotinamide adenine dinucleotide phosphate + chsterol c | endoplasmic reticulum | - | Dhcr24 | -
Hydroxymethylglutaryl CoA reductase (ir) in cytosol | 2 proton + 2 nicotinamide adenine dinucleotide phosphate - reduced + hydroxymethylglutaryl coa c27h39n7o20p3s <-> 2 nicotinamide adenine dinucleotide phosphate + coenzyme a + (r)-mevalonate; 3,5-dihydroxy-3-methylvaleric acid | cytosol | - | Hmgcr | -
mevalonate kinase (atp) cytosol | atp c10h12n5o13p3 + (r)-mevalonate; 3,5-dihydroxy-3-methylvaleric acid -> proton + adp c10h12n5o10p2 + r 5 phosphomevalonate c6h10o7p | cytosol | - | Mvk | -
phosphomevalonate kinase, cytosol | atp c10h12n5o13p3 + r 5 phosphomevalonate c6h10o7p -> adp c10h12n5o10p2 + r 5 diphosphomevalonate c6h10o10p2 | cytosol | - | Pmvk | -
diphosphomevalonate decarboxylase, cytosol | atp c10h12n5o13p3 + r 5 diphosphomevalonate c6h10o10p2 -> co2 + phosphate + adp c10h12n5o10p2 + isopentenyl diphosphate | cytosol | - | Mvd | -
isopentenyl-diphosphate D-isomerase | isopentenyl diphosphate <-> dimethylallyl diphosphate | cytosol | 5.3.3.2 | Idi2 or Idi1 | -

Genes: Mvd, Dhcr24, Hmgcr, Idi2, Idi1, Mvk, Pmvk

Subsystem: SQUALENE AND CHOLESTEROL SYNTHESIS